iCbes, Genome-scale metabolic model of Cladicellulosiruptor bescii (zhanglab/GEM-iCbes): "Arginine biosynthesis"
Organism: an organism or community that the file does not name
9 reactions and 9 genes.

1. L-Aspartate:2-oxoglutarate aminotransferase, EC 2.6.1.1
   2-Oxoglutarate + L-Aspartate <-> L-Glutamate + Oxaloacetate  (cytosol)
   Genes: Athe_1414 and Athe_1128

2. L-Glutamate:ammonia ligase (ADP-forming), EC 6.3.1.2
   ATP + Ammonia + L-Glutamate -> ADP + Orthophosphate + L-Glutamine  (cytosol)
   Genes: Athe_0643

3. ornithine transacetylase, EC 2.3.1.35
   L-Glutamate + N-Acetylornithine <-> L-Ornithine + N-Acetyl-L-glutamate  (cytosol)

4. Carbamoyl-phosphate:L-ornithine carbamoyltransferase, EC 2.1.3.3
   L-Ornithine + Carbamoyl phosphate <-> Orthophosphate + H+ + L-Citrulline  (cytosol)
   Genes: Athe_1542

5. L-Citrulline:L-aspartate ligase (AMP-forming), EC 6.3.4.5
   ATP + L-Aspartate + L-Citrulline <-> Diphosphate + AMP + H+ + N-(L-Arginino)succinate  (cytosol)
   Genes: Athe_1249

6. 2-(Nomega-L-arginino)succinate arginine-lyase (fumarate-forming), EC 4.3.2.1
   N-(L-Arginino)succinate <-> L-Arginine + Fumarate  (cytosol)
   Genes: Athe_1248

7. ATP:N-acetyl-L-glutamate 5-phosphotransferase, EC 2.7.2.8
   ATP + N-Acetyl-L-glutamate <-> ADP + N-Acetyl-L-glutamate 5-phosphate  (cytosol)
   Genes: Athe_1078

8. N-acetyl-L-glutamate-5-semialdehyde:NADP+ 5-oxidoreductase (phosphrylating), EC 1.2.1.38
   NADP+ + Orthophosphate + N-Acetyl-L-glutamate 5-semialdehyde <-> NADPH + H+ + N-Acetyl-L-glutamate 5-phosphate  (cytosol)
   Genes: Athe_1079

9. N2-Acetyl-L-ornithine:2-oxoglutarate aminotransferase, EC 2.6.1.11
   2-Oxoglutarate + N-Acetylornithine <-> L-Glutamate + N-Acetyl-L-glutamate 5-semialdehyde  (cytosol)
   Genes: Athe_1837